Pathway: Degradation of aromatic compounds - Candidatus Nitrosacidococcus tergens
KEGG pathway ntg01220
Organism: Candidatus Nitrosacidococcus tergens (Prokaryotes > Bacteria > other Gammaproteobacteria > Nitrosacidococcus)
Projected from a reference pathway through KEGG orthologs, so not all of it need apply to this organism.
Only part of this genome's gene assignments is listed here.
Class: Pathway map

Microorganisms are known to be capable of degrading diverse chemical substances including man-made chemicals in the environment that are mostly aromatic compounds. This diagram illustrates combination patterns of reaction modules for biodegradation of aromatic compounds, consisting of three main types of ring dihydroxylation modules, followed by meta- or ortho-cleavage modules, together with an optional preprocessing module for converting methyl group to carboxyl group on the aromatic ring.

## Reactions
  Phenol => 4-Hydroxybenzoate. 4-Hydroxybenzoate <=> Phenol + CO2 (R01238, EC 4.1.1.61). Catalysed by flavin prenyltransferase: NSCAC_0331.
  1-Hydroxymethylnaphthalene => 1-Naphthaldehyde. 1-Hydroxymethylnaphthalene + NAD+ <=> 1-Naphthaldehyde + NADH + H+ (R06917, EC 1.1.1.1). Catalysed by S-(hydroxymethyl)glutathione dehydrogenase / alcohol dehydrogenase: frmA (NSCAC_0625).
  (2-Naphthyl)methanol => 2-Naphthaldehyde. (2-Naphthyl)methanol + NAD+ <=> 2-Naphthaldehyde + NADH + H+ (R06927, EC 1.1.1.1). Catalysed by S-(hydroxymethyl)glutathione dehydrogenase / alcohol dehydrogenase: frmA.
